# Flagellar assembly - Yersinia pestis El Dorado
KEGG pathway ypl02040
Organism: Yersinia pestis El Dorado (Prokaryotes > Bacteria > Enterobacteria > Yersinia)
Projected from a reference pathway through KEGG orthologs, so not all of it need apply to this organism.
Class: Cellular Processes > Cell motility

Genes
* rpoN (CH46_1508): RNA polymerase sigma-54 factor [K03092]
* CH46_169: membrane MotB of proton-channel complex MotA/MotB family protein [K02557]
* motA (CH46_170): flagellar motor stator protein MotA [K02556]
* CH46_171: RNA polymerase sigma factor, FliA/WhiG family protein [K02405]
* CH46_172: flagellar basal body-associated FliL family protein [K02415]
* CH46_173: flagellar hook-length control FliK family protein [K02414]
* fliS (CH46_175): flagellar protein FliS [K02422]
* CH46_176: flagellar hook-associated family protein [K02407]
* CH46_177: hypothetical protein [K02406]
* CH46_178: hypothetical protein [K02406]
* CH46_179: hypothetical protein [K02406]
* flgL (CH46_183): flagellar hook-associated protein 3 [K02397]
* flgK (CH46_184): flagellar hook-associated protein FlgK [K02396]
* CH46_185: rod binding family protein [K02395]
* CH46_186: flagellar P-ring family protein [K02394]
* CH46_187: flagellar L-ring family protein [K02393]
* flgG (CH46_188): flagellar basal-body rod protein FlgG [K02392]
* CH46_189: flagellar hook-basal body family protein [K02391]
* CH46_192: flagellar hook-basal body family protein [K02390]
* CH46_193: hypothetical protein [K02389]
* flgC (CH46_194): flagellar basal-body rod protein FlgC [K02388]
* flgB (CH46_195): flagellar basal-body rod protein FlgB [K02387]
* flgA (CH46_196): flagella basal body P-ring formation protein FlgA [K02386]
* flgM (CH46_197): flagellar biosynthesis anti-sigma factor FlgM [K02398]
* CH46_198: flgN family protein [K02399]
* CH46_200: ATPase, FliI/YscN family protein [K02412; EC 7.4.2.8]
* CH46_201: hypothetical protein [K02411]
* CH46_202: fliG middle domain protein [K02410]
* fliF (CH46_203): flagellar M-ring protein FliF [K02409]
* fliE (CH46_204): flagellar hook-basal body complex protein FliE [K02408]
* CH46_206: surface presentation of antigens family protein [K02416]
* fliN (CH46_207): flagellar motor switch protein FliN [K02417]
* fliP (CH46_208): flagellar biosynthetic protein FliP [K02419]
* fliQ (CH46_209): flagellar biosynthetic protein FliQ [K02420]
* fliR (CH46_210): flagellar biosynthetic protein FliR [K02421]
* flhB (CH46_211): flagellar biosynthetic protein FlhB [K02401]
* CH46_212: FHIPEP family protein [K02400]
* rpoD (CH46_275): RNA polymerase sigma factor RpoD [K03086]
* CH46_3277: bacterial extracellular solute-binding s, 3 family protein [K02424]
* fliZ (CH46_3279): flagellar regulatory protein FliZ [K02425]
* fliA (CH46_3280): RNA polymerase sigma factor for flagellar operon [K02405]
* CH46_3281: hypothetical protein [K02406]
* fliD (CH46_3282): flagellar hook-associated protein 2 [K02407]
* fliS (CH46_3283): flagellar protein FliS [K02422]
* fliT (CH46_3284): flagellar protein FliT [K02423]
* fliE (CH46_3291): flagellar hook-basal body complex protein FliE [K02408]
* fliF (CH46_3292): flagellar M-ring protein FliF [K02409]
* fliG (CH46_3293): flagellar motor switch protein FliG [K02410]
* CH46_3294: flagellar assembly FliH family protein [K02411]
* fliI (CH46_3295): flagellar protein export ATPase FliI [K02412; EC 7.4.2.8]
* fliJ (CH46_3296): flagellar export protein FliJ [K02413]
* CH46_3297: flagellar hook-length control FliK family protein [K02414]
* CH46_3298: flagellar basal body-associated FliL family protein [K02415]
* fliM (CH46_3299): flagellar motor switch protein FliM [K02416]
* fliN (CH46_3300): flagellar motor switch protein FliN [K02417]
* fliO (CH46_3301): flagellar biosynthetic protein FliO [K02418]
* fliP (CH46_3302): flagellar biosynthetic protein FliP [K02419]
* fliQ (CH46_3303): flagellar biosynthetic protein FliQ [K02420]
* fliR (CH46_3304): flagellar biosynthetic protein FliR [K02421]
* flgL (CH46_3315): flagellar hook-associated protein 3 [K02397]
* flgK (CH46_3316): flagellar hook-associated protein FlgK [K02396]
* flgJ (CH46_3317): flagellar rod assembly protein/muramidase FlgJ [K02395]
* CH46_3318: flagellar P-ring family protein [K02394]
* CH46_3319: flagellar L-ring family protein [K02393]
* flgG (CH46_3320): flagellar basal-body rod protein FlgG [K02392]
* CH46_3321: flagellar hook-basal body family protein [K02391]
* CH46_3322: flagellar hook-basal body family protein [K02390]
* flgD (CH46_3323): basal-body rod modification protein flgD [K02389]
* flgC (CH46_3324): flagellar basal-body rod protein FlgC [K02388]
* flgB (CH46_3325): flagellar basal-body rod protein FlgB [K02387]
* flgA (CH46_3326): flagella basal body P-ring formation protein FlgA [K02386]
* flgM (CH46_3327): flagellar biosynthesis anti-sigma factor FlgM [K02398]
* CH46_3328: flgN family protein [K02399]
* flhE (CH46_3332): flagellar protein flhE [K03516]
* flhA (CH46_3333): flagellar biosynthesis protein FlhA [K02400]
* flhB (CH46_3334): flagellar biosynthetic protein FlhB [K02401]
* motB (CH46_3461): motility protein B [K02557]
* motA (CH46_3462): flagellar motor stator protein MotA [K02556]
* flhC (CH46_3463): flagellar transcriptional regulator FlhC [K02402]
* CH46_3464: flagellar transcriptional activator family protein [K02403]

Related pathways
* Bacterial chemotaxis; Bacterial secretion system
